One subsystem of 1316410.3 (emmamglass/PATHGENN), a genome-scale metabolic model of Streptococcus sp. HSISS1: 5 reactions and 2 genes.
The model file names no subsystems; reactions are grouped by the subsystem or pathway that their identifiers have in BiGG, VMH, KEGG or MetaCyc, so a group may be only a fragment of its pathway.
Identifiers like lmoi:VV02_08280 are KEGG genes, often of other species, which seem to stand in for this genome's matching genes.

reaction | equation | compartment | EC | gene rule | PMID
4-isopropenyl-7-methyloxepan-2-one lactonohydrolase | (4S,7R)-4-Isopropenyl-7-methyl-2-oxo-oxepanone + H2O → (3S)-6-Hydroxy-3-isopropenyl-heptanoate + H+ | cytosol | 3.1.1.83 | lmoi:VV02_08280 | -
limonene,NADPH:oxygen oxidoreductase | (+)-Limonene + NADPH + O2 + H+ → Limonene oxide + H2O + NADP | cytosol | 1.14.13.107 | req:REQ_44050 | -
(S)-limonene,NADH:oxygen oxidoreductase | Limonene + NADH + O2 + H+ → (4S)-Limonene-1,2-epoxide + H2O + NAD | cytosol | 1.14.13.107 | req:REQ_44050 | -
Limonene 1,2-Monooxygenase | NADH + O2 + H+ + (+)-Limonene → H2O + NAD + Limonene oxide | cytosol | 1.14.13.107 | req:REQ_44050 | -
(S)-limonene,NADPH:oxygen oxidoreductase | NADPH + O2 + H+ + Limonene → H2O + NADP + (4S)-Limonene-1,2-epoxide | cytosol | 1.14.13.107 | req:REQ_44050 | -

Subsystem: Limonene and pinene degradation